Reactions with no subsystem in an organism or community that the file does not name
Subsystem of E. coli iJR904 (bioasp/meneco-pp), a genome-scale metabolic model of an organism or community that the file does not name. It holds 5 reactions.

1. DsbD reductase (DSBDR)
   Fused thiol:disulfide interchange protein (oxidized) + Reduced thioredoxin => Fused thiol:disulfide interchange protein (reduced) + Oxidized thioredoxin  (cytosol)

2. Glutaredoxin reductase (GRXR), EC 1.8.4.2
   Glutaredoxin (oxidized) + 2 Reduced glutathione => Glutaredoxin (reduced) + Oxidized glutathione  (cytosol)

3. L-LACD2
   lac-L + Ubiquinone-8 => Pyruvate + Ubiquinol-8  (cytosol)

4. L-LACD3
   lac-L + Menaquinone 8 => Pyruvate + Menaquinol 8  (cytosol)

5. Superoxide dismutase (SPODMpp), EC 1.15.1.1
   2 H+ + 2 Superoxide anion => Hydrogen peroxide + O2  (periplasm)